Arginine and proline metabolism in Saccharomyces cerevisiae S288C
Subsystem of The Consensus Genome-Scale Metabolic Model of Yeast (hongzhonglu/digital_cell_course), a genome-scale metabolic model of Saccharomyces cerevisiae S288C. It holds 23 reactions and 13 genes.

- H+ + S-adenosyl-L-methionine → CO2 + S-adenosylmethioninamine in the cytoplasm. adenosylmethionine decarboxylase (EC 4.1.1.50), encoded by SPE2 [YOL052C]. PMID 3087344.
- S-adenosylmethioninamine + spermidine → 5'-S-methyl-5'-thioadenosine + H+ + spermine in the cytoplasm. spermine synthase (EC 2.5.1.22), encoded by SPE4 [YLR146C].
- H2O + oxygen + spermine → 3-aminopropanal + hydrogen peroxide + spermidine in the cytoplasm. poylamine oxidase (EC 1.5.3.17), encoded by FMS1 [YMR020W]. PMID 12670477.
- H2O [cytoplasm] + spermidine [cytoplasm] + ubiquinone-6 [mitochondrion] → 4-aminobutanal [cytoplasm] + trimethylenediamine [cytoplasm] + ubiquinol-6 [mitochondrion]. deoxyhypusine synthase, cytosolic/mitochondrial (EC 2.5.1.46), encoded by DYS1 [YHR068W].
- 4-aminobutanal + H2O + NADP(+) ⇌ gamma-aminobutyrate + 2 H+ + NADPH in the cytoplasm. 4-Aminobutyraldehyde:NAD+ oxidoreductase (EC 1.2.1.3), encoded by HFD1 [YMR110C]. added after new annotation (PR #142)
- 4-aminobutanal + H2O + NAD → gamma-aminobutyrate + 2 H+ + NADH in the cytoplasm. 4-aminobutanal:NAD+ 1-oxidoreductase; 4-aminobutyraldehyde:NAD+ oxidoreductase (EC 1.2.1.3), encoded by HFD1 [YMR110C]. added after new annotation (PR #142)
- acetyl-CoA + spermidine → CoA + H+ + N(1)-acetylspermidine in the cytoplasm. spermidine acetyltransferase, no gene assigned.
- acetyl-CoA + spermine → CoA + H+ + N(1)-acetylspermine in the cytoplasm. diamine transaminase, encoded by PAA1 [YDR071C].
- 4-aminobutanal + H2O + NAD → gamma-aminobutyrate + 2 H+ + NADH in the mitochondrion. Aminobutyraldehyde dehydrogenase (EC 1.2.1.5), encoded by ALD4 [YOR374W].
- 2-oxoglutarate + erythro-4-hydroxy-L-glutamic acid → 4-hydroxy-2-oxoglutarate + L-glutamate in the cytoplasm. L-erythro-4-hydroxyglutamate:2-oxoglutarate aminotransferase (EC 2.6.1.1), encoded by AAT2 [YLR027C].
- ATP + L-glutamate → ADP + L-gamma-glutamyl phosphate in the cytoplasm. glutamate 5-kinase (EC 2.7.2.11), encoded by PRO1 [YDR300C].
- H+ + L-gamma-glutamyl phosphate + NADPH → L-glutamic 5-semialdehyde + NADP(+) + phosphate in the cytoplasm. glutamate-5-semialdehyde dehydrogenase (EC 1.2.1.41), encoded by PRO2 [YOR323C].
- L-glutamic 5-semialdehyde ⇌ 1-pyrroline-5-carboxylate + H+ + H2O in the cytoplasm. L-glutamate 5-semialdehyde dehydratase, no gene assigned.
- 1-pyrroline-5-carboxylate + 2 H+ + NADPH → L-proline + NADP(+) in the cytoplasm. pyrroline-5-carboxylate reductase (EC 1.5.1.2), encoded by PRO3 [YER023W].
- 2-oxoglutarate + erythro-4-hydroxy-L-glutamic acid → 4-hydroxy-2-oxoglutarate + L-glutamate in the peroxisome. L-erythro-4-hydroxyglutamate:2-oxoglutarate aminotransferase (EC 2.6.1.1), encoded by AAT2 [YLR027C].
- H+ + ornithine → CO2 + putrescine in the cytoplasm. ornithine decarboxylase (EC 4.1.1.17), encoded by SPE1 [YKL184W].
- 2-oxoglutarate + ornithine → L-glutamate + L-glutamic 5-semialdehyde in the cytoplasm. ornithine transaminase (EC 2.6.1.13), encoded by CAR2 [YLR438W].
- 1-pyrroline-3-hydroxy-5-carboxylic acid + H+ + H2O → L-4-hydroxyglutamic semialdehyde in the mitochondrion. L-1-pyrroline-3-hydroxy-5-carboxylate spontaneous conversion to L-4-hydroxyglutamate semialdehyde, no gene assigned.
- H2O + NAD + N4-Acetylaminobutanal ⇌ 2 H+ + NADH + 4-Acetamidobutanoate in the cytoplasm. N4-Acetylaminobutanal:NAD+ oxidoreductase (EC 1.2.1.3), encoded by HFD1 [YMR110C]. added after new annotation (PR #142)
- N-phosphocreatine → phosphate + creatinine in the cytoplasm. R07420, no gene assigned. added after the Biolog update (PR #149); seed:rxn05129;N-phosphocreatine_P Source
- ADP + H+ + N(omega)-phospho-L-arginine ⇌ ATP + L-arginine in the cytoplasm. ATP:L-arginine Nomega-phosphotransferase (EC 2.7.3.3), no gene assigned. added after the Biolog update (PR #149); rhea:22940;N(omega)-phospho-L-arginine_P Source
- 1-pyrroline-3-hydroxy-5-carboxylic acid + 2 H+ + NADPH → NADP(+) + trans-4-hydroxy-L-proline in the cytoplasm. L-hydroxyproline reductase (NADP) (EC 1.5.1.2), encoded by PRO3 [YER023W].
- NAD + trans-4-hydroxy-L-proline ⇌ 1-pyrroline-3-hydroxy-5-carboxylic acid + 2 H+ + NADH in the cytoplasm. trans-4-hydroxy-L-proline dehydrogenase (EC 1.5.1.2), encoded by PRO3 [YER023W]. New rxns from databases curation (PR #304)